Glycine, serine and threonine metabolism in Latilactobacillus curvatus
Subsystem of Lactobacillus curvatus strain RI-198 (Tjmoutinho/Lactobacillus), a genome-scale metabolic model of Latilactobacillus curvatus. It holds 10 reactions and 11 genes.
The model file names no subsystems; reactions are grouped by the subsystem or pathway that their identifiers have in BiGG, VMH, KEGG or MetaCyc, so a group may be only a fragment of its pathway.

1. ATP:(R)-glycerate 3-phosphotransferase (rxn01102_c), EC 2.7.1.31
   ATP + Glycerate ⇌ ADP + H+ + 3-Phosphoglycerate  (cytosol)
   Genes: 28038__SBML_DOT!SBML_DOT__peg_._122

2. 3-Phospho-D-glycerate:NAD+ 2-oxidoreductase (rxn01101_c), EC 1.1.1.95
   NAD + 3-Phosphoglycerate ⇌ NADH + H+ + 3-Phosphonooxypyruvate  (cytosol)
   Genes: 28038__SBML_DOT!SBML_DOT__peg_._1757 or 28038__SBML_DOT!SBML_DOT__peg_._859

3. L-threonine ammonia-lyase (2-oxobutanoate-forming) (rxn00737_c), EC 4.3.1.19
   L-Threonine → NH3 + 2-Oxobutyrate  (cytosol)
   Genes: 28038__SBML_DOT!SBML_DOT__peg_._1585

4. rxn12191 (rxn12191_c), EC 1.1.1.-, 1.1.1.1
   NADP + Choline ⇌ NADPH + H+ + Betaine aldehyde  (cytosol)
   Genes: 28038__SBML_DOT!SBML_DOT__peg_._1092 or 28038__SBML_DOT!SBML_DOT__peg_._1671 or 28038__SBML_DOT!SBML_DOT__peg_._858

5. choline dehydrogenase (rxn10770_c), EC 1.1.1.1
   NAD + Choline ⇌ NADH + H+ + Betaine aldehyde  (cytosol)
   Genes: 28038__SBML_DOT!SBML_DOT__peg_._1092 or 28038__SBML_DOT!SBML_DOT__peg_._1671 or 28038__SBML_DOT!SBML_DOT__peg_._858

6. S-Adenosyl-L-methionine:glycine N-methyltransferase (rxn00270_c), EC 2.1.1.156, 2.1.1.162, 2.1.1.20
   S-Adenosyl-homocysteine + H+ + Sarcosine → S-Adenosyl-L-methionine + Glycine  (cytosol)

7. 5,10-Methylenetetrahydrofolate:glycine hydroxymethyltransferase (rxn00692_c), EC 2.1.2.1
   H2O + Glycine + 5-10-Methylenetetrahydrofolate ⇌ L-Serine + Tetrahydrofolate  (cytosol)
   Genes: 28038__SBML_DOT!SBML_DOT__peg_._1128

8. L-serine ammonia-lyase (rxn00165_c), EC 4.2.1.13, 4.3.1.17, 4.3.1.19
   L-Serine → NH3 + Pyruvate  (cytosol)
   Genes: 28038__SBML_DOT!SBML_DOT__peg_._1833 and 28038__SBML_DOT!SBML_DOT__peg_._1834

9. S-aminomethyldihydrolipoylprotein:(6S)-tetrahydrofolate aminomethyltransferase (ammonia-forming) (rxn06600_c), EC 2.1.2.10
   Tetrahydrofolate + S-Aminomethyldihydrolipoylprotein → NH3 + 5-10-Methylenetetrahydrofolate + Dihydrolipolprotein  (cytosol)
   Genes: 28038__SBML_DOT!SBML_DOT__peg_._75

10. Trimethylaminoacetate:L-homosysteine S-methyltransferase (rxn02028_c), EC 2.1.1.5
   Homocysteine + BET → L-Methionine + Dimethylglycine  (cytosol)